One subsystem of AGORA2 Staphylococcus aureus subsp aureus str Newman, a genome-scale metabolic model of Staphylococcus aureus subsp aureus str Newman, version 2.01: 8 reactions and 9 genes.

- L-alanine + H2O + NAD+ → H+ + NADH + Ammonium + Pyruvate in the cytosol. L-alanine dehydrogenase (EC 1.4.1.1), encoded by 426430.8.1469.peg or 426430.8.1735.peg.
- L-alanine ⇌ D-alanine in the cytosol. Alanine Racemase (EC 5.1.1.1), encoded by 426430.8.2162.peg.
- 2 D-alanine + ATP → ADP + D-Alanyl-D-alanine + H+ + phosphate in the cytosol. D-alanine--D-alanine ligase (EC 6.3.2.4), no gene assigned.
- N(omega)-(L-Arginino)succinate ⇌ L-arginine + Fumarate in the cytosol. Argininosuccinate Lyase (EC 4.3.2.1), encoded by 426430.8.2008_25.peg or 426430.8.904_26.peg.
- L-aspartate + ATP + L-citrulline → AMP + N(omega)-(L-Arginino)succinate + H+ + Diphosphate in the cytosol. Argininosuccinate Synthase (EC 6.3.4.5), encoded by 426430.8.905_23.peg.
- L-aspartate + ATP + L-glutamine + H2O → AMP + L-asparagine + L-glutamate + H+ + Diphosphate in the cytosol. Asparagine Synthase (Glutamine-Hydrolysing) (EC 6.3.5.4), no gene assigned.
- L-asparagine + H2O → L-aspartate + Ammonium in the cytosol. L-Asparagine Amidohydrolase / Cyanoamino Acid Metabolism / Nitrogen Metabolism Ec:3.5.1.1 Ec:3.5.1.38, encoded by 426430.8.1509_15.peg.
- 2-Oxoglutarate + L-aspartate ⇌ L-glutamate + Oxaloacetate in the cytosol. Aspartate Transaminase (EC 2.6.1.1), encoded by 426430.8.2038.peg or 426430.8.56.peg.

Subsystem: Alanine and aspartate metabolism